Sphingolipid metabolism in an organism or community that the file does not name
Subsystem of XR_BR (itsamit/BovineGut), a genome-scale metabolic model of an organism or community that the file does not name. It holds 7 reactions and 31 genes.
The model file names no subsystems; reactions are grouped by the subsystem or pathway that their identifiers have in BiGG, VMH, KEGG or MetaCyc, so a group may be only a fragment of its pathway.

reaction | equation | compartment | EC | gene rule | PMID
beta-D-Galactosyl-1,4-beta-D-glucosylceramide galactohydrolase | LacCer + H2O <-> Galactose + Glucocerebroside | c0br | 3.2.1.23 | fig|6666666.1104739.peg.1930 or fig|6666666.1104739.peg.1436 or fig|6666666.1104739.peg.1735 or fig|6666666.1104739.peg.1291 | -
beta-D-Galactosyl-1,4-beta-D-glucosylceramide galactohydrolase | H2O + LacCer <-> beta D-Galactose + Glucocerebroside | c0br | 3.2.1.23 | fig|6666666.1104739.peg.1436 or fig|6666666.1104739.peg.1291 or fig|6666666.1104739.peg.1735 or fig|6666666.1104739.peg.1930 | -
Acylneuraminyl hydrolase | Neu5Ac + Cerebroside <-> GM4 + H2O | c0br | 3.2.1.18 | fig|6666666.1104739.peg.1113 or fig|6666666.1104739.peg.1313 or fig|6666666.1104739.peg.1311 or fig|6666666.1104739.peg.1251 or fig|6666666.1104739.peg.1312 | -
beta-D-Galactosyl-1,4-beta-D-glucosylceramide galactohydrolase | H2O + LacCer <-> Galactose + Glucocerebroside | c0pr | 3.2.1.23 | fig|6666666.670881.peg.1651 or fig|6666666.670881.peg.2892 or fig|6666666.670881.peg.2010 or fig|6666666.670881.peg.1140 or fig|6666666.670881.peg.714 or fig|6666666.670881.peg.713 or fig|6666666.670881.peg.1679 or fig|6666666.670881.peg.1545 or fig|6666666.670881.peg.1600 or fig|6666666.670881.peg.78 | -
beta-D-Galactosyl-1,4-beta-D-glucosylceramide galactohydrolase | H2O + LacCer <-> beta D-Galactose + Glucocerebroside | c0pr | 3.2.1.23 | fig|6666666.670881.peg.1600 or fig|6666666.670881.peg.78 or fig|6666666.670881.peg.2892 or fig|6666666.670881.peg.1651 or fig|6666666.670881.peg.1679 or fig|6666666.670881.peg.1545 or fig|6666666.670881.peg.713 or fig|6666666.670881.peg.1140 or fig|6666666.670881.peg.714 or fig|6666666.670881.peg.2010 | -
Sphingomyelin cholinephosphohydrolase | Sphingomyelin + H2O <-> Ceramide + Phosphocholine + H+ | c0pr | 3.1.4.12 | fig|6666666.670881.peg.1379 | -
Acylneuraminyl hydrolase | Neu5Ac + Cerebroside <-> GM4 + H2O | c0pr | 3.2.1.18 | fig|6666666.670881.peg.2910 or fig|6666666.670881.peg.2057 or fig|6666666.670881.peg.2853 or fig|6666666.670881.peg.2420 or fig|6666666.670881.peg.2040 or fig|6666666.670881.peg.422 or fig|6666666.670881.peg.2775 or fig|6666666.670881.peg.2709 or fig|6666666.670881.peg.2814 or fig|6666666.670881.peg.1909 or fig|6666666.670881.peg.1233 | -